One subsystem of Lactobacillus sakei subsp. sakei DSM 20017 = JCM 1157 (Tjmoutinho/Lactobacillus), a genome-scale metabolic model of Latilactobacillus sakei subsp. sakei DSM 20017 = JCM 1157: 5 reactions and 4 genes.
The model file names no subsystems; reactions are grouped by the subsystem or pathway that their identifiers have in BiGG, VMH, KEGG or MetaCyc, so a group may be only a fragment of its pathway.

reaction | equation | compartment | EC | gene rule | PMID
(R)-Glycerate:NAD+ oxidoreductase | NAD + Glycerate <=> NADH + H+ + Tartronate semialdehyde | cytosol | 1.1.1.60 | 1423833_._3_._peg_._789 or 1423833_._3_._peg_._789 | -
(R)-Glycerate:NADP+ oxidoreductase | NADP + Glycerate <=> NADPH + H+ + Tartronate semialdehyde | cytosol | 1.1.1.60 | 1423833_._3_._peg_._789 or 1423833_._3_._peg_._789 | -
glycine synthase | NAD + Glycine + Tetrahydrofolate <=> NADH + CO2 + NH3 + 5-10-Methylenetetrahydrofolate | cytosol | 1.4.4.2, 1.8.1.4, 2.1.2.10 | 1423833_._3_._peg_._102 | -
2-Phosphoglycolate phosphohydrolase | H2O + 2-Phosphoglycolate => Phosphate + Glycolate | cytosol | 3.1.3.18 | 1423833_._3_._peg_._1747 | -
hydroxypyruvate carboxy-lyase (glycolaldehyde-forming) | H+ + Hydroxypyruvate <=> CO2 + Glycolaldehyde | cytosol | 4.1.1.40 | 1423833_._3_._peg_._629 | -

Genes: 1423833_._3_._peg_._789, 1423833_._3_._peg_._102, 1423833_._3_._peg_._1747, 1423833_._3_._peg_._629

Subsystem: Glyoxylate and dicarboxylate metabolism